# Metabolic pathways - Anser cygnoides (swan goose) (part 9 of 14)
KEGG pathway acyg01100
Organism: Anser cygnoides (swan goose) (Eukaryotes > Animals > Birds > Anseriformes)
Derived from the reference map by orthology, which does not show that the pathway is active here.

Further reactions:
  Deoxyguanosine <=> dGMP. dGMP + H2O <=> Deoxyguanosine + Orthophosphate (R01968, EC 3.1.3.5, 3.1.3.89). Catalysed by 5'-nucleotidase: NT5C1B, NT5C2, NT5M, NT5C1A, 106042626, 106049713; 5'-deoxynucleotidase: HDDC2 (106032410); 5'-nucleotidase: NT5E.
  Deoxyguanosine <=> Guanine. Deoxyguanosine + Orthophosphate <=> Guanine + 2-Deoxy-D-ribose 1-phosphate (R01969, EC 2.4.2.1). Catalysed by purine-nucleoside phosphorylase: PNP.
  Dihydrofolate <=> Folate. Dihydrofolate + NAD+ <=> Folate + NADH + H+ (R02235, EC 1.5.1.3). Catalysed by dihydrofolate reductase: DHFR.
  Folate <=> Tetrahydrofolate. Tetrahydrofolate + 2 NAD+ <=> Folate + 2 NADH + 2 H+ (R00937, EC 1.5.1.3). Catalysed by dihydrofolate reductase: DHFR.
  Tetrahydrofolate <=> 10-Formyltetrahydrofolate. 10-Formyltetrahydrofolate + NADP+ + H2O <=> Tetrahydrofolate + CO2 + NADPH + H+ (R00941, EC 1.5.1.6). Catalysed by formyltetrahydrofolate dehydrogenase: ALDH1L2 (106035909).
  5,10-Methylenetetrahydrofolate <=> 5-Methyltetrahydrofolate. 5-Methyltetrahydrofolate + NADP+ <=> 5,10-Methylenetetrahydrofolate + NADPH + H+ (R01224, EC 1.5.1.53). Catalysed by methylenetetrahydrofolate reductase (NADPH): MTHFR (106040241).
  Tetrahydrofolate <=> Folinic acid. Folinic acid + L-Glutamate <=> Tetrahydrofolate + N-Formyl-L-glutamate (R03189, EC 2.1.2.5). Catalysed by glutamate formiminotransferase / formiminotetrahydrofolate cyclodeaminase: FTCD.
  Folinic acid <=> 5,10-Methenyltetrahydrofolate. ATP + Folinic acid + H+ <=> ADP + Orthophosphate + 5,10-Methenyltetrahydrofolate (R02301, EC 6.3.3.2). Catalysed by 5-formyltetrahydrofolate cyclo-ligase: MTHFS (106043388).
  5,10-Methenyltetrahydrofolate <=> 5-Formiminotetrahydrofolate. 5-Formiminotetrahydrofolate + H+ <=> 5,10-Methenyltetrahydrofolate + Ammonia (R02302, EC 4.3.1.4). Catalysed by glutamate formiminotransferase / formiminotetrahydrofolate cyclodeaminase: FTCD.
  Tetrahydrofolate <=> 10-Formyltetrahydrofolate. L-Methionyl-tRNA + 10-Formyltetrahydrofolate <=> Tetrahydrofolate + N-Formylmethionyl-tRNA (R03940, EC 2.1.2.9). Catalysed by methionyl-tRNA formyltransferase: MTFMT (106036425).
  Tetrahydrofolate <=> 5,10-Methenyltetrahydrofolate. 5'-Phosphoribosylglycinamide + 5,10-Methenyltetrahydrofolate + H2O <=> 5'-Phosphoribosyl-N-formylglycinamide + Tetrahydrofolate (R04326, EC 2.1.2.2). Catalysed by phosphoribosylamine--glycine ligase / phosphoribosylglycinamide formyltransferase / phosphoribosylformylglycinamidine cyclo-ligase: GART, 106043431.
  Folate <=> Tetrahydrofolate. Tetrahydrofolate + 2 NADP+ <=> Folate + 2 NADPH + 2 H+ (R00940, EC 1.5.1.3). Catalysed by dihydrofolate reductase: DHFR.
  Dihydrofolate <=> Folate. Dihydrofolate + NADP+ <=> Folate + NADPH + H+ (R02236, EC 1.5.1.3). Catalysed by dihydrofolate reductase: DHFR.
  L-Methionine <=> 4-Methylthio-2-oxobutanoic acid. L-Methionine + H2O + Oxygen <=> 4-Methylthio-2-oxobutanoic acid + Ammonia + Hydrogen peroxide (R00648, EC 1.4.3.2). Catalysed by L-amino-acid oxidase: IL4I1.
  Methanethiol <=> Hydrogen sulfide. Methanethiol + Oxygen + H2O <=> Hydrogen sulfide + Formaldehyde + Hydrogen peroxide (R01851, EC 1.8.3.4). Catalysed by methanethiol oxidase: 106049261, 106049262, 106049835.
  Thiosulfate <=> Sulfite. Thiosulfate + Cyanide ion <=> Sulfite + Thiocyanate (R01931, EC 2.8.1.1). Catalysed by thiosulfate/3-mercaptopyruvate sulfurtransferase: TST, MPST.
  ADP <=> AMP. ADP + H2O <=> AMP + Orthophosphate (R00122, EC 3.6.1.5). Catalysed by apyrase: 106037034, ENTPD8, 106037128, ENTPD1, ENTPD3.
  AMP <=> Adenosine. ATP + Adenosine <=> ADP + AMP (R00185, EC 2.7.1.20). Catalysed by adenosine kinase: ADK (106033065).
  Adenosine <=> Adenine. Adenosine + Orthophosphate <=> Adenine + alpha-D-Ribose 1-phosphate (R01561, EC 2.4.2.1). Catalysed by purine-nucleoside phosphorylase: PNP; purine-nucleoside/S-methyl-5'-thioadenosine phosphorylase / adenosine deaminase: LACC1.
  AMP <=> Adenine. AMP + Diphosphate <=> Adenine + 5-Phospho-alpha-D-ribose 1-diphosphate (R00190, EC 2.4.2.7). Catalysed by adenine phosphoribosyltransferase: APRT (106046508).
  P1,P4-Bis(5'-adenosyl)tetraphosphate <=> ATP. P1,P4-Bis(5'-adenosyl)tetraphosphate + H2O <=> ATP + AMP (R00184, EC 3.6.1.17). Catalysed by bis(5'-nucleosidyl)-tetraphosphatase: NUDT2 (106045165), 125181766.
  ATP <=> AMP. ATP + H2O <=> AMP + Diphosphate (R00087, EC 3.6.1.9). Catalysed by ectonucleotide pyrophosphatase/phosphodiesterase family member 1/3: ENPP3, ENPP1.
  ATP <=> 3',5'-Cyclic AMP. ATP <=> 3',5'-Cyclic AMP + Diphosphate (R00089, EC 4.6.1.1). Catalysed by adenylate cyclase 1: ADCY1; adenylate cyclase 2: ADCY2; adenylate cyclase 3: ADCY3; adenylate cyclase 5: ADCY5; adenylate cyclase 6: ADCY6; adenylate cyclase 7: ADCY7; adenylate cyclase 8: ADCY8; adenylate cyclase 9: ADCY9; adenylate cyclase 10: ADCY10.
  3',5'-Cyclic AMP <=> AMP. 3',5'-Cyclic AMP + H2O <=> AMP (R00191, EC 3.1.4.17, 3.1.4.53). Catalysed by cAMP-specific phosphodiesterase 4: PDE4C (106029621), PDE4D (106035620), PDE4B (106043574), PDE4A (125181779); cGMP-inhibited 3',5'-cyclic phosphodiesterase B: PDE3B; dual 3',5'-cyclic-AMP and -GMP phosphodiesterase 11: PDE11A; calcium/calmodulin-dependent 3',5'-cyclic nucleotide phosphodiesterase: PDE1A, PDE1C, PDE1B; cGMP-dependent 3',5'-cyclic phosphodiesterase: PDE2A; high affinity cAMP-specific 3',5'-cyclic phosphodiesterase 7: PDE7B (106032509), PDE7A (106039047); high affinity cAMP-specific and IBMX-insensitive 3',5'-cyclic phosphodiesterase 8: PDE8B (106042118), PDE8A (106043357); cAMP and cAMP-inhibited cGMP 3',5'-cyclic phosphodiesterase 10: PDE10A; cGMP-inhibited 3',5'-cyclic phosphodiesterase A: PDE3A.
  dATP <=> dADP. dATP + Pyruvate <=> dADP + Phosphoenolpyruvate (R01138, EC 2.7.1.40). Catalysed by pyruvate kinase: PKM.
  dADP <=> dAMP. ATP + dAMP <=> ADP + dADP (R01547, EC 2.7.4.3). Catalysed by adenylate kinase: AK5, AK7, AK2, AK4, AK8, AK1; adenylate kinase: AK6; adenylate/nucleoside-diphosphate kinase: AK9.
  dAMP <=> Deoxyadenosine. dAMP + H2O <=> Deoxyadenosine + Orthophosphate (R02088, EC 3.1.3.5, 3.1.3.89). Catalysed by 5'-nucleotidase: NT5C1B, NT5C2, NT5M, NT5C1A, 106042626, 106049713; 5'-deoxynucleotidase: HDDC2; 5'-nucleotidase: NT5E.
  Deoxyadenosine <=> Deoxyinosine. Deoxyadenosine + H2O <=> Deoxyinosine + Ammonia (R02556, EC 3.5.4.4). Catalysed by adenosine deaminase: ADA; adenosine deaminase CECR1: ADA2.
  Deoxyadenosine <=> Adenine. Deoxyadenosine + Orthophosphate <=> Adenine + 2-Deoxy-D-ribose 1-phosphate (R02557, EC 2.4.2.1). Catalysed by purine-nucleoside phosphorylase: PNP.
  dAMP <=> Deoxyadenosine. ATP + Deoxyadenosine <=> ADP + dAMP (R02089, EC 2.7.1.76). Catalysed by deoxycitidine/deoxyadenosine/deoxyguanosine kinase: 106032673, DCK.
  Sulfite <=> Sulfate. Sulfite + Oxygen + H2O <=> Sulfate + Hydrogen peroxide (R00533, EC 1.8.3.1). Catalysed by sulfite oxidase: SUOX (125181262).
  Hydrogen sulfide <=> S-Sulfanylglutathione. Hydrogen sulfide + Glutathione + Quinone <=> S-Sulfanylglutathione + Hydroquinone (R11929, EC 1.8.5.8). Catalysed by eukaryotic sulfide quinone oxidoreductase: SQOR (106033801).
  Cob(I)yrinate a,c diamide <=> Adenosyl cobyrinate a,c diamide. Cob(I)yrinate a,c diamide + ATP <=> Adenosyl cobyrinate a,c diamide + Triphosphate (R05220, EC 2.5.1.17). Catalysed by cob(I)alamin adenosyltransferase: MMAB.
  1-(5'-Phosphoribosyl)-5-amino-4-imidazolecarboxamide <=> 5-Amino-4-imidazolecarboxyamide. 1-(5'-Phosphoribosyl)-5-amino-4-imidazolecarboxamide + Diphosphate <=> 5-Amino-4-imidazolecarboxyamide + 5-Phospho-alpha-D-ribose 1-diphosphate (R04378, EC 2.4.2.7). Catalysed by adenine phosphoribosyltransferase: APRT.
  Hypoxanthine <=> Deoxyinosine. Deoxyinosine + Orthophosphate <=> Hypoxanthine + 2-Deoxy-D-ribose 1-phosphate (R02748, EC 2.4.2.1). Catalysed by purine-nucleoside phosphorylase: PNP.
  IMP <=> Hypoxanthine. IMP + Diphosphate <=> Hypoxanthine + 5-Phospho-alpha-D-ribose 1-diphosphate (R01132, EC 2.4.2.8). Catalysed by hypoxanthine phosphoribosyltransferase: 106033262, HPRT1.
  IMP <=> GMP. IMP + Ammonia + NADP+ <=> GMP + NADPH + H+ (R01134, EC 1.7.1.7). Catalysed by GMP reductase: GMPR (106041705).
  Dimethylallyl diphosphate <=> tRNA containing 6-isopentenyladenosine. Dimethylallyl diphosphate + tRNA adenine <=> Diphosphate + tRNA containing 6-isopentenyladenosine (R01122, EC 2.5.1.75). Catalysed by tRNA dimethylallyltransferase: TRIT1 (106038062).
  3-Methyl-2-oxobutanoic acid <=> [Dihydrolipoyllysine-residue (2-methylpropanoyl)transferase] S-(2-methylpropanoyl)dihydrolipoyllysine. 3-Methyl-2-oxobutanoic acid + Enzyme N6-(lipoyl)lysine <=> [Dihydrolipoyllysine-residue (2-methylpropanoyl)transferase] S-(2-methylpropanoyl)dihydrolipoyllysine + CO2 (R01701, EC 1.2.4.4). Catalysed by 2-oxoisovalerate dehydrogenase E1 component subunit alpha: BCKDHA; 2-oxoisovalerate dehydrogenase E1 component subunit beta: BCKDHB.
  2-Oxobutanoate <=> 2-(alpha-Hydroxypropyl)thiamine diphosphate. 2-Oxobutanoate + Thiamin diphosphate <=> 2-(alpha-Hydroxypropyl)thiamine diphosphate + CO2 (R10996, EC 1.2.4.4). Catalysed by 2-oxoisovalerate dehydrogenase E1 component subunit alpha: BCKDHA; 2-oxoisovalerate dehydrogenase E1 component subunit beta: BCKDHB.
  2-(alpha-Hydroxypropyl)thiamine diphosphate <=> Enzyme N6-(S-propyldihydrolipoyl)lysine. 2-(alpha-Hydroxypropyl)thiamine diphosphate + Enzyme N6-(lipoyl)lysine <=> Enzyme N6-(S-propyldihydrolipoyl)lysine + Thiamin diphosphate (R10997, EC 1.2.4.4). Catalysed by 2-oxoisovalerate dehydrogenase E1 component subunit alpha: BCKDHA; 2-oxoisovalerate dehydrogenase E1 component subunit beta: BCKDHB.
  (S)-3-Methyl-2-oxopentanoic acid <=> [Dihydrolipoyllysine-residue (2-methylpropanoyl)transferase] S-(2-methylbutanoyl)dihydrolipoyllysine. (S)-3-Methyl-2-oxopentanoic acid + Enzyme N6-(lipoyl)lysine <=> [Dihydrolipoyllysine-residue (2-methylpropanoyl)transferase] S-(2-methylbutanoyl)dihydrolipoyllysine + CO2 (R04225, EC 1.2.4.4). Catalysed by 2-oxoisovalerate dehydrogenase E1 component subunit alpha: BCKDHA; 2-oxoisovalerate dehydrogenase E1 component subunit beta: BCKDHB.
  (S)-2-Methylbutanoyl-CoA <=> [Dihydrolipoyllysine-residue (2-methylpropanoyl)transferase] S-(2-methylbutanoyl)dihydrolipoyllysine. (S)-2-Methylbutanoyl-CoA + Enzyme N6-(dihydrolipoyl)lysine <=> CoA + [Dihydrolipoyllysine-residue (2-methylpropanoyl)transferase] S-(2-methylbutanoyl)dihydrolipoyllysine (R03174, EC 2.3.1.168). Catalysed by 2-oxoisovalerate dehydrogenase E2 component (dihydrolipoyl transacylase): DBT.
  D-Fructose <=> D-Fructose 6-phosphate. ATP + D-Fructose <=> ADP + D-Fructose 6-phosphate (R00760, EC 2.7.1.1). Catalysed by hexokinase: 106030903, 106030908, HK2, HK3.
  D-Fructose <=> D-Fructose 1-phosphate. ATP + D-Fructose <=> ADP + D-Fructose 1-phosphate (R00866, EC 2.7.1.3). Catalysed by ketohexokinase: KHK (125181283).
  D-Fructose 1-phosphate <=> Glycerone phosphate. D-Fructose 1-phosphate <=> Glycerone phosphate + D-Glyceraldehyde (R02568, EC 4.1.2.13). Catalysed by fructose-bisphosphate aldolase, class I: ALDOA, ALDOB, ALDOC.
  alpha-D-Glucose <=> beta-D-Glucose (R01602, EC 5.1.3.3). Catalysed by aldose 1-epimerase: GALM.
  beta-D-Glucose <=> beta-D-Glucose 6-phosphate. ATP + beta-D-Glucose <=> ADP + beta-D-Glucose 6-phosphate (R01600, EC 2.7.1.1, 2.7.1.2). Catalysed by hexokinase: 106030903, 106030908, HK2, HK3; glucokinase: GCK.
  beta-D-Glucose <=> beta-D-Glucose 6-phosphate. beta-D-Glucose + ADP <=> beta-D-Glucose 6-phosphate + AMP (R09086, EC 2.7.1.147). Catalysed by ADP-dependent glucokinase: ADPGK.
  alpha-D-Glucose <=> Dextrin. Dextrin + H2O <=> D-Glucose + Dextrin (R01791, EC 3.2.1.3). Catalysed by maltase-glucoamylase: SI (106032152), 106049821.
  alpha-D-Glucose 6-phosphate <=> alpha-D-Glucose. alpha-D-Glucose 6-phosphate + H2O <=> alpha-D-Glucose + Orthophosphate (R01788, EC 3.1.3.9). Catalysed by glucose-6-phosphatase: G6PC2 (106029962), G6PC1 (106048005).
  (Man)1 (Ser/Thr)1 <=> (GlcNAc)1 (Man)1 (Ser/Thr)1. UDP-N-acetyl-D-glucosamine + G13027 <=> UDP + G13026 (R07619, EC 2.4.1.-). Catalysed by beta-1,2-N-acetylglucosaminyltransferase: POMGNT1 (106032953).
  (GlcNAc)1 (Man)1 (Ser/Thr)1 <=> (GlcNAc)2 (Man)1 (Ser/Thr)1. UDP-N-acetyl-D-glucosamine + G13026 <=> UDP + G13028 (R07621, EC 2.4.1.-). Catalysed by mannosyl alpha-1,6-glycoprotein beta-1,6-N-acetyl-glucosaminyltransferase, isozyme B: MGAT5B.
  CTP <=> CMP. CTP + H2O <=> CMP + Diphosphate (R00515, EC 3.6.1.9, 3.6.1.-). Catalysed by ectonucleotide pyrophosphatase/phosphodiesterase family member 1/3: ENPP3, ENPP1; putative bifunctional nucleoside triphosphate pyrophosphatase / methyltransferase: ASMTL (106035721).
  CMP <=> Cytidine. CMP + H2O <=> Cytidine + Orthophosphate (R00511, EC 3.1.3.5, 3.1.3.91). Catalysed by 5'-nucleotidase: NT5C1B, NT5C2, NT5M, NT5C1A, 106042626, 106049713; 5'-nucleotidase: NT5E; 7-methylguanosine nucleotidase: NT5C3A (106045492), NT5C3B (106048027).
  Cytidine <=> Uridine. Cytidine + H2O <=> Uridine + Ammonia (R01878, EC 3.5.4.5). Catalysed by cytidine deaminase: CDA (106040099); cytidine deaminase: CDADC1 (106035083).
  Malonate <=> Malonyl-CoA. ATP + Malonate + CoA <=> AMP + Diphosphate + Malonyl-CoA (R12300, EC 6.2.1.76, 6.2.1.-). Catalysed by malonyl-CoA/methylmalonyl-CoA synthetase: ACSF3.
  Uracil <=> Pseudouridine 5'-phosphate. Uracil + D-Ribose 5-phosphate <=> Pseudouridine 5'-phosphate + H2O (R01055, EC 4.2.1.70). Catalysed by pseudouridylate synthase / pseudouridine kinase: 106031003.
  CMP <=> Cytidine. ATP + Cytidine <=> ADP + CMP (R00513, EC 2.7.1.48). Catalysed by uridine kinase: UCKL1 (106040767), UCK1 (106044075), UCK2 (106047796), 106049901.
  CMP <=> Cytidine. UTP + Cytidine <=> UDP + CMP (R00516). Catalysed by uridine kinase: UCKL1, UCK1, UCK2, 106049901.
  CMP <=> Cytidine. GTP + Cytidine <=> GDP + CMP (R00517, EC 2.7.1.48). Catalysed by uridine kinase: UCKL1, UCK1, UCK2, 106049901.
  CMP <=> Cytidine. dATP + Cytidine <=> dADP + CMP (R01548). Catalysed by uridine kinase: UCKL1, UCK1, UCK2, 106049901.
  CMP <=> Cytidine. dGTP + Cytidine <=> dGDP + CMP (R02091). Catalysed by uridine kinase: UCKL1, UCK1, UCK2, 106049901.
  CMP <=> Cytidine. dCTP + Cytidine <=> dCDP + CMP (R02371). Catalysed by uridine kinase: UCKL1, UCK1, UCK2, 106049901.
  CMP <=> Cytidine. dUTP + Cytidine <=> dUDP + CMP (R02372). Catalysed by uridine kinase: UCKL1, UCK1, UCK2, 106049901.
  CTP <=> CDP. CTP + H2O <=> CDP + Orthophosphate (R00569, EC 3.6.1.5). Catalysed by apyrase: 106037034, ENTPD8, 106037128, ENTPD1, ENTPD3.
  CDP <=> CMP. ATP + CMP <=> ADP + CDP (R00512, EC 2.7.4.14). Catalysed by UMP-CMP kinase: CMPK1; UMP-CMP kinase 2, mitochondrial: CMPK2.
  CDP <=> CMP. CDP + H2O <=> CMP + Orthophosphate (R00514, EC 3.6.1.5). Catalysed by apyrase: 106037034, ENTPD8, 106037128, ENTPD1, ENTPD3.
  UTP <=> UDP. UTP + H2O <=> UDP + Orthophosphate (R00159, EC 3.6.1.5). Catalysed by apyrase: 106037034, ENTPD8, 106037128, ENTPD1, ENTPD3.
  dUDP <=> dUMP. ATP + dUMP <=> ADP + dUDP (R02098, EC 2.7.4.9). Catalysed by dTMP kinase: DTYMK.
  dUMP <=> dCMP. dCMP + H2O <=> dUMP + Ammonia (R01663, EC 3.5.4.12). Catalysed by dCMP deaminase: DCTD (106035191).
  L-Lysine + Biotin <=> Biocytin. Biocytin + H2O <=> Biotin + L-Lysine (R01077, EC 3.5.1.12). Catalysed by biotinidase: BTD (106030251).
  D-Proline <=> 1-Pyrroline-2-carboxylate. D-Proline + Oxygen <=> 1-Pyrroline-2-carboxylate + Hydrogen peroxide (R02894, EC 1.4.3.3). Catalysed by D-amino-acid oxidase: DAO.
  Cadaverine <=> 5-Aminopentanal. Cadaverine + H2O + Oxygen <=> 5-Aminopentanal + Ammonia + Hydrogen peroxide (R06740, EC 1.4.3.21). Catalysed by primary-amine oxidase: 106048001, 106048002.
  (S)-2,3,4,5-Tetrahydropyridine-2-carboxylate <=> L-Pipecolate. L-Pipecolate + Oxygen <=> (S)-2,3,4,5-Tetrahydropyridine-2-carboxylate + Hydrogen peroxide (R02204, EC 1.5.3.7). Catalysed by sarcosine oxidase / L-pipecolate oxidase: PIPOX.
  D-Serine <=> Pyruvate. D-Serine <=> Pyruvate + Ammonia (R00221, EC 4.3.1.18). Catalysed by D-serine ammonia-lyase: 125180952.
  L-Serine <=> Dehydroalanine. L-Serine <=> Dehydroalanine + H2O (R00590, EC 4.3.1.17). Catalysed by L-serine/L-threonine ammonia-lyase: SDSL.
  L-Serine <=> L-Cysteine. L-Serine + Hydrogen sulfide <=> L-Cysteine + H2O (R00891, EC 4.2.1.22). Catalysed by cystathionine beta-synthase: 106036081, 106036144.
  L-Serine <=> 5,10-Methylenetetrahydromethanopterin. L-Serine + 5,6,7,8-Tetrahydromethanopterin <=> 5,10-Methylenetetrahydromethanopterin + Glycine + H2O (R09099, EC 2.1.2.1). Catalysed by glycine hydroxymethyltransferase: SHMT1, SHMT2.
  Chitin <=> N-Acetyl-D-glucosamine. Chitin + H2O <=> N-Acetyl-D-glucosamine + Chitin (R01206, EC 3.2.1.14). Catalysed by chitinase: 106045865.
  Chitin <=> Chitobiose. Chitin + H2O <=> Chitobiose + Chitin (R02334, EC 3.2.1.14). Catalysed by chitinase: 106045865.
  Chitobiose <=> N-Acetyl-D-glucosamine. Chitobiose + H2O <=> 2 N-Acetyl-D-glucosamine (R00022, EC 3.2.1.52). Catalysed by hexosaminidase: HEXB, HEXA.
  Uroporphyrinogen I <=> Coproporphyrinogen I. Uroporphyrinogen I <=> Coproporphyrinogen I + 4 CO2 (R04972, EC 4.1.1.37). Catalysed by uroporphyrinogen decarboxylase: UROD.
  Heme <=> Biliverdin. Heme + 3 [Reduced NADPH---hemoprotein reductase] + 3 Oxygen <=> Biliverdin + CO + Fe2+ + 3 [Oxidized NADPH---hemoprotein reductase] + 3 H2O (R00311, EC 1.14.14.18). Catalysed by heme oxygenase 1: HMOX1 (106035937); heme oxygenase 2: HMOX2 (106033412).
  Heme <=> Cytochrome c. Cytochrome c <=> Apocytochrome c + Heme (R02480, EC 4.4.1.17). Catalysed by cytochrome c heme-lyase: HCCS (106039420).
  Heme <=> Heme O. Heme + H2O + trans,trans-Farnesyl diphosphate <=> Heme O + Diphosphate (R07411, EC 2.5.1.141). Catalysed by heme o synthase: COX10 (106046704).
  Heme O <=> Heme A. Heme O + H2O + 2 Acceptor <=> Heme A + 2 Reduced acceptor (R07412, EC 1.17.99.9). Catalysed by heme a synthase: COX15 (106044041).
  L-Proline <=> Hydroxyproline. L-Proline + 2-Oxoglutarate + Oxygen <=> Hydroxyproline + Succinate + CO2 (R01252, EC 1.14.11.2). Catalysed by prolyl 4-hydroxylase: P4HA1 (106030561), P4HA2 (106032842), P4HA3 (125180040).
  Hydroxyproline <=> L-1-Pyrroline-3-hydroxy-5-carboxylate. Hydroxyproline + NAD+ <=> L-1-Pyrroline-3-hydroxy-5-carboxylate + NADH + H+ (R03291, EC 1.5.1.2). Catalysed by pyrroline-5-carboxylate reductase: PYCR1, PYCR3.
  Hydroxyproline <=> L-1-Pyrroline-3-hydroxy-5-carboxylate. Hydroxyproline + NADP+ <=> L-1-Pyrroline-3-hydroxy-5-carboxylate + NADPH + H+ (R03293, EC 1.5.1.2). Catalysed by pyrroline-5-carboxylate reductase: PYCR1, PYCR3.
  alpha-D-Ribose 1-phosphate <=> D-Ribose 5-phosphate (R01057, EC 5.4.2.2, 5.4.2.7). Catalysed by phosphoglucomutase: PGM1; phosphoglucomutase / phosphopentomutase: PGM2.
  UMP <=> UTP. UTP + H2O <=> UMP + Diphosphate (R00662, EC 3.6.1.9, 3.6.1.-). Catalysed by ectonucleotide pyrophosphatase/phosphodiesterase family member 1/3: ENPP3, ENPP1; putative bifunctional nucleoside triphosphate pyrophosphatase / methyltransferase: ASMTL.
  UMP <=> Uridine. UMP + H2O <=> Uridine + Orthophosphate (R00963, EC 3.1.3.5). Catalysed by 5'-nucleotidase: NT5C1B, NT5C2, NT5M, NT5C1A, 106042626, 106049713; 5'-nucleotidase: NT5E.
  UMP <=> Uridine. UTP + Uridine <=> UDP + UMP (R00967). Catalysed by uridine kinase: UCKL1, UCK1, UCK2, 106049901.
  UMP <=> Uridine. GTP + Uridine <=> GDP + UMP (R00968, EC 2.7.1.48). Catalysed by uridine kinase: UCKL1, UCK1, UCK2, 106049901.
  UMP <=> Uridine. ITP + Uridine <=> IDP + UMP (R00970). Catalysed by uridine kinase: UCKL1, UCK1, UCK2, 106049901.
  UMP <=> Uridine. dGTP + Uridine <=> dGDP + UMP (R01880). Catalysed by uridine kinase: UCKL1, UCK1, UCK2, 106049901.
  UMP <=> Uridine. dTTP + Uridine <=> dTDP + UMP (R02097). Catalysed by uridine kinase: UCKL1, UCK1, UCK2, 106049901.
  UMP <=> Uridine. dCTP + Uridine <=> dCDP + UMP (R02327). Catalysed by uridine kinase: UCKL1, UCK1, UCK2, 106049901.
  UMP <=> Uridine. dUTP + Uridine <=> dUDP + UMP (R02332). Catalysed by uridine kinase: UCKL1, UCK1, UCK2, 106049901.
  Riboflavin <=> FMN. FMN + H2O <=> Riboflavin + Orthophosphate (R00548, EC 3.1.3.2). Catalysed by tartrate-resistant acid phosphatase type 5: ACP5 (136788237); low molecular weight phosphotyrosine protein phosphatase: ACP1; lysosomal acid phosphatase: ACP2 (106043671).
  FAD <=> FMN. FAD + H2O <=> AMP + FMN (R00160, EC 3.6.1.9). Catalysed by ectonucleotide pyrophosphatase/phosphodiesterase family member 1/3: ENPP3, ENPP1.
  Thiamin diphosphate <=> Thiamin monophosphate. Thiamin diphosphate + H2O <=> Thiamin monophosphate + Orthophosphate (R00615, EC 3.6.1.15). Catalysed by nucleoside-triphosphatase: NTPCR.
  Thiamin diphosphate <=> Thiamin triphosphate. Thiamin diphosphate + ADP <=> Thiamin triphosphate + AMP (R11319, EC 2.7.4.3). Catalysed by adenylate kinase: AK5, AK7, AK2, AK4, AK8, AK1.
  1-Phosphatidyl-D-myo-inositol <=> Inositol 1-phosphate. 1-Phosphatidyl-D-myo-inositol + H2O <=> Inositol 1-phosphate + 1,2-Diacyl-sn-glycerol (R03332, EC 3.1.4.11, 4.6.1.13). Catalysed by phosphatidylinositol phospholipase C, gamma-1: 106042207, PLCG1; 1-phosphatidylinositol phosphodiesterase: 106041539; phosphatidylinositol phospholipase C, delta: PLCD1, PLCD4, PLCD3; phosphatidylinositol phospholipase C, beta: PLCB4, PLCB1, PLCB2; phosphatidylinositol phospholipase C, gamma-2: PLCG2; phosphatidylinositol phospholipase C, epsilon: PLCE1; phosphatidylinositol phospholipase C, zeta: PLCZ1; phosphatidylinositol phospholipase C, eta: PLCH1, PLCH2.
  Inositol 1-phosphate <=> myo-Inositol. Inositol 1-phosphate + H2O <=> myo-Inositol + Orthophosphate (R01185, EC 3.1.3.25). Catalysed by myo-inositol-1(or 4)-monophosphatase: IMPA1, IMPA2.
  1-Phosphatidyl-D-myo-inositol <=> 1-Phosphatidyl-1D-myo-inositol 3-phosphate. ATP + 1-Phosphatidyl-D-myo-inositol <=> ADP + 1-Phosphatidyl-1D-myo-inositol 3-phosphate (R03362, EC 2.7.1.137, 2.7.1.154). Catalysed by phosphatidylinositol 3-kinase: PIK3C3 (106037333); phosphatidylinositol-4-phosphate 3-kinase: PIK3C2G (106030889), PIK3C2A (106033935), PIK3C2B (106041283).
  1-Phosphatidyl-D-myo-inositol <=> 1-Phosphatidyl-1D-myo-inositol 3-phosphate. 1-Phosphatidyl-1D-myo-inositol 3-phosphate + H2O <=> 1-Phosphatidyl-D-myo-inositol + Orthophosphate (R03363, EC 3.1.3.64, 3.1.3.67). Catalysed by myotubularin: MTM1 (106037723); phosphatidylinositol-3,4,5-trisphosphate 3-phosphatase and dual-specificity protein phosphatase PTEN: PTEN (106030781).
  1-Phosphatidyl-D-myo-inositol <=> 1-Phosphatidyl-1D-myo-inositol 4-phosphate. 1-Phosphatidyl-1D-myo-inositol 4-phosphate + H2O <=> 1-Phosphatidyl-D-myo-inositol + Orthophosphate (R11680, EC 3.1.3.-). Catalysed by phosphatidylinositol 4-phosphatase: SACM1L (106038316); phosphatidylinositol 4-phosphatase: INPP5F (106045215).
  1-Phosphatidyl-1D-myo-inositol 4-phosphate <=> 1-Phosphatidyl-D-myo-inositol 4,5-bisphosphate. 1-Phosphatidyl-D-myo-inositol 4,5-bisphosphate + H2O <=> 1-Phosphatidyl-1D-myo-inositol 4-phosphate + Orthophosphate (R04404, EC 3.1.3.36). Catalysed by inositol polyphosphate 5-phosphatase INPP5B/F: OCRL (106037733), INPP5B (106038058); inositol polyphosphate 5-phosphatase INPP5E: INPP5E (106040740); synaptojanin: SYNJ2 (106034243), SYNJ1 (106043435).
  1-Phosphatidyl-1D-myo-inositol 4-phosphate <=> 1-Phosphatidyl-1D-myo-inositol 3,4-bisphosphate. ATP + 1-Phosphatidyl-1D-myo-inositol 4-phosphate <=> ADP + 1-Phosphatidyl-1D-myo-inositol 3,4-bisphosphate (R05795, EC 2.7.1.154). Catalysed by phosphatidylinositol-4-phosphate 3-kinase: PIK3C2G, PIK3C2A, PIK3C2B.
  1-Phosphatidyl-1D-myo-inositol 3,4-bisphosphate <=> 1-Phosphatidyl-1D-myo-inositol 3-phosphate. 1-Phosphatidyl-1D-myo-inositol 3,4-bisphosphate + H2O <=> 1-Phosphatidyl-1D-myo-inositol 3-phosphate + Orthophosphate (R07299, EC 3.1.3.66). Catalysed by inositol polyphosphate-4-phosphatase: INPP4A, INPP4B.
  (GlcN)1 (Ino-P)1 <=> 6-(alpha-D-glucosaminyl)-1D-myo-inositol. G00144 + H2O <=> 6-(alpha-D-glucosaminyl)-1D-myo-inositol + Phosphatidate (R06623, EC 3.1.4.50). Catalysed by glycosylphosphatidylinositol phospholipase D: GPLD1 (106038351).
  (GlcN)1 (Ino(acyl)-P)1 (Man)3 (EtN)1 (P)1 <=> (GlcN)1 (Ino(acyl)-P)1 (Man)4 (EtN)1 (P)1. Dolichyl phosphate D-mannose + G00149 <=> Dolichyl phosphate + G00140 (R07129, EC 2.4.1.-). Catalysed by GPI mannosyltransferase 4: PIGZ (106036277).
  (GlcN)1 (Ino(acyl)-P)1 (Man)4 (EtN)1 (P)1 <=> (GlcN)1 (Ino(acyl)-P)1 (Man)4 (EtN)2 (P)2. Phosphatidylethanolamine + G00140 <=> 1,2-Diacyl-sn-glycerol + G00141 (R05923, EC 2.7.-.-). Catalysed by GPI ethanolamine phosphate transferase 2/3 subunit F: PIGF; GPI ethanolamine phosphate transferase 3 subunit O: PIGO.
  (GlcN)1 (Ino(acyl)-P)1 (Man)4 (EtN)2 (P)2 <=> (GlcN)1 (Ino(acyl)-P)1 (Man)4 (EtN)3 (P)3. Phosphatidylethanolamine + G00141 <=> 1,2-Diacyl-sn-glycerol + G00151 (R05924, EC 2.7.-.-). Catalysed by GPI ethanolamine phosphate transferase 2/3 subunit F: PIGF; ethanolamine phosphate transferase 2 subunit G: PIGG.
  Menaquinone <=> Menaquinol. Menaquinone + H+ + NADH <=> Menaquinol + NAD+ (R02964, EC 1.6.5.2). Catalysed by NAD(P)H dehydrogenase (quinone): NQO1 (106046610).
  2-Polyprenyl-6-methoxyphenol <=> 2-Polyprenyl-6-methoxy-1,4-benzoquinone. 2-Polyprenyl-6-methoxyphenol + Oxygen <=> 2-Polyprenyl-6-methoxy-1,4-benzoquinone + H2O (R08773, EC 1.14.13.-). Catalysed by 4-hydroxy-3-polyprenylbenzoate 5-hydroxylase / 2-methoxy-6-polyprenylphenol 4-hydroxylase: COQ6.
  2-Polyprenyl-6-methoxy-1,4-benzoquinone <=> 2-Polyprenyl-3-methyl-6-methoxy-1,4-benzoquinone. 2-Polyprenyl-6-methoxy-1,4-benzoquinone + S-Adenosyl-L-methionine <=> 2-Polyprenyl-3-methyl-6-methoxy-1,4-benzoquinone + S-Adenosyl-L-homocysteine (R08774). Catalysed by 2-methoxy-6-polyprenyl-1,4-benzoquinol methylase: COQ5.
  2-Polyprenyl-3-methyl-6-methoxy-1,4-benzoquinone <=> 2-Polyprenyl-3-methyl-5-hydroxy-6-methoxy-1,4-benzoquinone. 2-Polyprenyl-3-methyl-6-methoxy-1,4-benzoquinone + Reduced acceptor + Oxygen <=> 2-Polyprenyl-3-methyl-5-hydroxy-6-methoxy-1,4-benzoquinone + Acceptor + H2O (R08775, EC 1.14.13.-). Catalysed by 3-demethoxyubiquinol 3-hydroxylase: COQ7.
  UDP-glucose <=> D-Glucose 1-phosphate. UDP-glucose + H2O <=> UMP + D-Glucose 1-phosphate (R00287, EC 3.6.1.9). Catalysed by ectonucleotide pyrophosphatase/phosphodiesterase family member 1/3: ENPP3, ENPP1.
  Sucrose <=> D-Glucose + D-Fructose. Sucrose + H2O <=> D-Fructose + D-Glucose (R00801, EC 3.2.1.20). Catalysed by alpha-glucosidase: 106042005; maltase-glucoamylase: SI, 106049821; lysosomal alpha-glucosidase: 106033539, GAA (106046740); neutral alpha-glucosidase C: GANC (106042884).
  D-Glucose 1-phosphate <=> alpha-D-Glucose 1,6-bisphosphate. 3-Phospho-D-glyceroyl phosphate + D-Glucose 1-phosphate <=> 3-Phospho-D-glycerate + alpha-D-Glucose 1,6-bisphosphate (R01660, EC 2.7.1.106). Catalysed by glucose-1,6-bisphosphate synthase: PGM2L1 (106042397).
  Cellobiose <=> D-Glucose. Cellobiose + H2O <=> 2 D-Glucose (R00306, EC 3.2.1.21). Catalysed by beta-glucosidase: 106037904; beta-glucosidase: 106033453.
  Cellodextrin <=> Cellobiose. Cellodextrin + (n-2) H2O <=> (n-2) D-Glucose + Cellobiose (R02887, EC 3.2.1.21). Catalysed by beta-glucosidase: 106037904; beta-glucosidase: 106033453.
